GEM_lactis_MG1363 (pcLactis): Valine and isoleucine biosynthesis
Organism: Lactococcus cremoris subsp. cremoris MG1363
9 reactions and 7 genes.

1. ketol acid reductoisomerase 2 3 dihydroxy 3 methylbutanoate, EC 1.1.1.383, 1.1.1.86
   R 2 3 Dihydroxy 3 methylbutanoate + NADP+ <=> Nicotinamide adenine dinucleotide phosphate reduced + H + S 2 Acetolactate  (cytosol)
   Genes: ilvC [llmg_1277]

2. valine transaminase, EC 2.6.1.6, 2.6.1.42
   2_Oxoglutarate + L_Valine <=> L_Glutamate + 3 Methyl 2 oxobutanoate  (cytosol)
   Genes: ilvE [llmg_1181]

3. leucine transaminase, EC 2.6.1.67, 2.6.1.6, 2.6.1.42
   L_Leucine + 2_Oxoglutarate <=> L_Glutamate + 4 Methyl 2 oxopentanoate  (cytosol)
   Genes: ilvE [llmg_1181]

4. isoleucine transaminase, EC 2.6.1.42
   2_Oxoglutarate + L_Isoleucine <=> L_Glutamate + S 3 Methyl 2 oxopentanoate  (cytosol)
   Genes: ilvE [llmg_1181]

5. L threonine deaminase, EC 4.3.1.19
   L_Threonine => 2_Oxobutanoate + Ammonium  (cytosol)
   Genes: ilvA [llmg_1276] or ilvN [llmg_1278] or ilvB [llmg_1279]

6. 2 aceto 2 hydroxybutanoate synthase, EC 2.2.1.6
   Pyruvate + H + 2_Oxobutanoate => CO2 + S 2 Aceto 2 hydroxybutanoate  (cytosol)
   Genes: als [llmg_1309]

7. ketol acid reductoisomerase 2 Acetolactate, EC 1.1.1.86
   S 2 Aceto 2 hydroxybutanoate + H + Nicotinamide adenine dinucleotide phosphate reduced <=> R 2 3 Dihydroxy 3 methylpentanoate + NADP+  (cytosol)
   Genes: ilvC [llmg_1277]

8. Dihydroxy acid dehydratase 2 3 dihydroxy 3 methylpentanoate, EC 4.2.1.9
   R 2 3 Dihydroxy 3 methylpentanoate => H2O + S 3 Methyl 2 oxopentanoate  (cytosol)
   Genes: ilvD [llmg_1280]

9. dihydroxy acid dehydratase 2 3 dihydroxy 3 methylbutanoate, EC 4.2.1.9
   R 2 3 Dihydroxy 3 methylbutanoate => H2O + 3 Methyl 2 oxobutanoate  (cytosol)
   Genes: ilvD [llmg_1280]